Lipopolysaccharide Biosynthesis / Recycling in an organism or community that the file does not name
Subsystem of ModelinRefCondition_4mop_c (bgoli/cbmpy-dev), a genome-scale metabolic model of an organism or community that the file does not name. It holds 5 reactions.
The model file names no subsystems; reactions are grouped by the subsystem or pathway that their identifiers have in BiGG, VMH, KEGG or MetaCyc, so a group may be only a fragment of its pathway.

reaction | equation | compartment | EC | gene rule | PMID
UDP-N-acetylglucosamine acyltransferase | (R)-3-Hydroxytetradecanoyl-[acyl-carrier protein] + UDP-N-acetyl-D-glucosamine <-> acyl carrier protein + UDP-3-O-(3-hydroxytetradecanoyl)-N-acetylglucosamine | cytosol | 2.3.1.129 | - | -
UDP-3-O-acetylglucosamine deacetylase | H2O + UDP-3-O-(3-hydroxytetradecanoyl)-N-acetylglucosamine -> Acetate + UDP-3-O-(3-hydroxytetradecanoyl)-D-glucosamine | cytosol | 3.5.1.108 | - | -
UDP-3-O-(3-hydroxymyristoyl)glucosamine acyltransferase | (R)-3-Hydroxytetradecanoyl-[acyl-carrier protein] + UDP-3-O-(3-hydroxytetradecanoyl)-D-glucosamine -> H+ + acyl carrier protein + UDP-2,3-bis(3-hydroxytetradecanoyl)glucosamine | cytosol | 2.3.1.191 | - | -
UDP-sugar hydrolase | H2O + UDP-2,3-bis(3-hydroxytetradecanoyl)glucosamine -> 2 H+ + 2,3-Bis(3-hydroxytetradecanoyl)-beta-D-glucosaminyl 1-phosphate + UMP | cytosol | 3.6.1.54 | - | -
Lipid A disaccaride synthase | 2,3-Bis(3-hydroxytetradecanoyl)-beta-D-glucosaminyl 1-phosphate + UDP-2,3-bis(3-hydroxytetradecanoyl)glucosamine -> H+ + UDP + Lipid A Disaccharide | cytosol | 2.4.1.182 | - | -